Cardiolipin Biosynthesis CL(20:3(11Z,14Z,17Z)/20:2(11Z,14Z)/18:0/20:5(5Z,8Z,11Z,14Z,17Z)) (SMP0329825)

Organism: Mus musculus
Category: Metabolite Pathway / Metabolic

Reactions among these elements:
1. Dihydroxyacetone phosphate + NADH => Glycerol 3-phosphate + NAD; catalyst: Glycerol-3-phosphate dehydrogenase [NAD(+)], cytoplasmic (Gpd1)

Proteins:
Glycerol-3-phosphate dehydrogenase [NAD(+)], cytoplasmic (Gpd1, P13707); Glycerol-3-phosphate dehydrogenase [NAD(+)], cytoplasmic (Gpd1, Q5DTS5); 1-Acyl-sn-glycerol-3-phosphate acyltransferase epsilon (Agpat5, Q9D1E8); 1-acyl-sn-glycerol-3-phosphate acyltransferase epsilon (Agpat5, Q8CGN6); Phosphatidate cytidylyltransferase 2 (Cds2, Q99L43); Phosphatidate cytidylyltransferase 2 (Cds2, Q6NSU1); CDP-diacylglycerol--glycerol-3-phosphate 3-phosphatidyltransferase, mitochondrial (Pgs1, Q8BHF7); CDP-diacylglycerol--glycerol-3-phosphate 3-phosphatidyltransferase, mitochondrial (Pgs1, Q8R4R7); Phosphatidylglycerophosphatase and protein-tyrosine phosphatase 1 (Ptpmt1, Q66GT5); Phosphatidylglycerophosphatase and protein-tyrosine phosphatase 1 (Ptpmt1, Q9D622); Glycerol-3-phosphate acyltransferase; Cardiolipin synthase

Genes in the diagram:
Gpam, Crls1

Metabolites:
CDP-DG(18:0/20:5(5Z,8Z,11Z,14Z,17Z)); Coenzyme A; Cytidine monophosphate; Cytidine triphosphate; Dihydroxyacetone phosphate; Eicosadienoyl-CoA; Eicosatrienoyl-CoA; Glycerol 3-phosphate; Hydrogen Ion; NAD; NADH; PG(16:0/16:0); Phosphate; Pyrophosphate; Water

Summary:
Cardiolipin (CL) is an important component of the inner mitochondrial membrane where it constitutes about 20% of the total lipid composition. It is essential for the optimal function of numerous enzymes that are involved in mitochondrial energy metabolism (Wikipedia). Cardiolipin biosynthesis occurs mainly in the mitochondria, but there also exists an alternative synthesis route for CDP-diacylglycerol that takes place in the endoplasmic reticulum. This second route may supplement this pathway. All membrane-localized enzymes are coloured dark green in the image. First, dihydroxyacetone phosphate (or glycerone phosphate) from glycolysis is used by the cytosolic enzyme glycerol-3-phosphate dehydrogenase [NAD(+)] to synthesize sn-glycerol 3-phosphate. Second, the mitochondrial outer membrane enzyme glycerol-3-phosphate acyltransferase esterifies an acyl-group to the sn-1 position of sn-glycerol 3-phosphate to form 1-acyl-sn-glycerol 3-phosphate (lysophosphatidic acid or LPA). Third, the enzyme 1-acyl-sn-glycerol-3-phosphate acyltransferase converts LPA into phosphatidic acid (PA or 1,2-diacyl-sn-glycerol 3-phosphate) by esterifying an acyl-group to the sn-2 position of the glycerol backbone. PA is then transferred to the inner mitochondrial membrane to continue cardiolipin synthesis. Fourth, magnesium-dependent phosphatidate cytidylyltransferase catalyzes the conversion of PA into CDP-diacylglycerol. Fifth, CDP-diacylglycerol--glycerol-3-phosphate 3-phosphatidyltransferase synthesizes phosphatidylglycerophosphate (PGP). Sixth, phosphatidylglycerophosphatase and protein-tyrosine phosphatase dephosphorylates PGP to form phosphatidylglycerol (PG). Last, cardiolipin synthase catalyzes the synthesis of cardiolipin by transferring a phosphatidyl group from a second CDP-diacylglycerol to PG. It requires a divalent metal cation cofactor.

References:
PMID 3027100, PMID 3755721, PMID 3015943, PMID 1721057, PMID 16682971, PMID 16141072